EMBL GEMs Prevotella brevis ATCC 19188: Inorganic Ion Transport and Metabolism
Organism: Prevotella brevis ATCC 19188
26 reactions and 13 genes.
The model file names no subsystems; reactions are grouped by the subsystem or pathway that their identifiers have in BiGG, VMH, KEGG or MetaCyc, so a group may be only a fragment of its pathway.

reaction | equation | compartment | EC | gene rule | PMID
CAt6pp: Calcium / sodium antiporter (1:1) | Calcium [cytosol] + Sodium [periplasm] <=> Sodium [cytosol] + Calcium [periplasm] | several | - | - | -
CD2tpp: Cadmium (+2) transport in via permease (no H+) | Cadmium [periplasm] => Cadmium [cytosol] | several | - | WP_027455628.1 | -
CLt3_2pp: Chloride transport out via proton antiport (2:1) (periplasm) | H+ [cytosol] + 2 Chloride [periplasm] => 2 Chloride [cytosol] + H+ [periplasm] | several | - | WP_027455377.1 | -
COBALT2tpp: Cobalt transport in via permease (no H+) | Co2+ [periplasm] => Co2+ [cytosol] | several | - | WP_027455628.1 | -
CU2tpp: Copper transport in via permease (no H+) | Cu2+ [periplasm] => Cu2+ [cytosol] | several | - | WP_027455628.1 | -
FE2abcpp: Iron (II) transport via ABC system (periplasm) | ATP [cytosol] + H2O [cytosol] + Fe2+ [periplasm] => ADP [cytosol] + Fe2+ [cytosol] + H+ [cytosol] + Phosphate [cytosol] | several | - | WP_027454600.1 or WP_027456201.1 | -
FE2tpp: Iron (+2) transport in via permease (no H+) | Fe2+ [periplasm] => Fe2+ [cytosol] | several | - | WP_027455628.1 | -
FEENTERabcpp: Fe-enterobactin transport via ABC system (periplasm) | ATP [cytosol] + H2O [cytosol] + Fe-enterobactin [periplasm] => ADP [cytosol] + Fe-enterobactin [cytosol] + H+ [cytosol] + Phosphate [cytosol] | several | 3.6.3.34 | - | -
FEENTERR1: Fe-enterobactin reduction (Fe(III)-unloading) | FADH2 + 2 Fe-enterobactin => 2 Enterochelin + FAD + 2 Fe2+ + 2 H+ | cytosol | - | - | -
FEENTERtex: Enterochelin transport (secretion periplasm) | Enterochelin [periplasm] + H+ [periplasm] => H+ [cytosol] + Enterochelin [extracellular space] | several | - | WP_027454457.1 | -
MG2uabcpp: Magnesium (Mg+2) ABC transporter (ubtake, periplasm) | ATP [cytosol] + H2O [cytosol] + Magnesium [periplasm] => ADP [cytosol] + H+ [cytosol] + Magnesium [cytosol] + Phosphate [cytosol] | several | 3.6.3.2 | WP_081778386.1 | -
MN2tpp: Manganese transport in via permease (no H+) | Mn2+ [periplasm] => Mn2+ [cytosol] | several | - | WP_027455628.1 | -
N2Otpp: Nitrious oxide transport (diffusion) | Nitrous oxide [periplasm] <=> Nitrous oxide [cytosol] | several | - | none (spontaneous) | -
NAt3pp: Sodium transport out via proton antiport (cytoplasm to periplasm) | Sodium [cytosol] + H+ [periplasm] => H+ [cytosol] + Sodium [periplasm] | several | - | WP_044109495.1 | -
NH4tpp: Ammonia reversible transport (periplasm) | Ammonium [periplasm] <=> Ammonium [cytosol] | several | - | WP_027455644.1 (can also be spontaneous) | -
NI2t3pp: Nickle (Ni+2) transport out via proton antiport (periplasm) | Nickel [cytosol] + H+ [periplasm] => H+ [cytosol] + Nickel [periplasm] | several | - | - | -
NOtpp: NO transport (diffusion) | Nitric oxide [periplasm] <=> Nitric oxide [cytosol] | several | - | none (spontaneous) | -
O2tpp: O2 transport via diffusion (periplasm) | O2 [periplasm] <=> O2 [cytosol] | several | - | none (spontaneous) | -
SALCHS4FEabcpp: Salmochelin S4 Fe III transport via ABC system periplasm | ATP [cytosol] + H2O [cytosol] + Salmochelin-S4-Fe-III [periplasm] => ADP [cytosol] + H+ [cytosol] + Phosphate [cytosol] + Salmochelin-S4-Fe-III [cytosol] | several | - | - | -
SALCHS4FER1: Salmochelin S4 Fe III reduction Fe III unloading | FADH2 + 2 Salmochelin-S4-Fe-III => FAD + 2 Fe2+ + 2 H+ + 2 Salmochelin-S4 | cytosol | - | - | -
SALCHS4tex: Salmochelin S4 transport secretion periplasm | H+ [periplasm] + Salmochelin-S4 [periplasm] => H+ [cytosol] + Salmochelin-S4 [extracellular space] | several | - | - | -
SO4t2pp: Sulfate transport in via proton symport (periplasm to cytoplasm) | H+ [periplasm] + Sulfate [periplasm] => H+ [cytosol] + Sulfate [cytosol] | several | - | WP_027455793.1 | -
Kt2pp: Potassium transport in via proton symport (periplasm) | H+ [periplasm] + Potassium [periplasm] => H+ [cytosol] + Potassium [cytosol] | several | - | WP_027454929.1 or (WP_027454929.1 and WP_027454930.1) | -
Kt3pp: Potassium transport out via proton antiport (periplasm) | Potassium [cytosol] + H+ [periplasm] => H+ [cytosol] + Potassium [periplasm] | several | - | WP_027455767.1 | -
ZN2abcpp: Zinc (Zn+2) ABC transporter, efflux (periplasm) | ATP [cytosol] + H2O [cytosol] + Zinc [cytosol] => ADP [cytosol] + H+ [cytosol] + Phosphate [cytosol] + Zinc [periplasm] | several | 3.6.3.5 | WP_081778357.1 | -
ZN2tpp: Zinc transport in via permease (no H+) | Zinc [periplasm] => Zinc [cytosol] | several | - | WP_027455628.1 | -